One subsystem of GCA_014931415.1 (dienerlab/2026_strain_course), a genome-scale metabolic model of an organism or community that the file does not name: 112 reactions and 11 genes.

1. Butanoate:CoA ligase (AMP-forming), EC 6.2.1.2, 6.2.1.3
   ATP + CoA + Butyrate -> PPi + H+ + AMP + Butyryl-CoA  (cytosol)
   Genes: CP063121_1_1369 or CP063121_1_1817
   KEGG R01176; MetaNetX MNXR106852

2. Palmitate:CoA ligase (AMP-forming), EC 6.2.1.2, 6.2.1.3
   ATP + CoA + Palmitate -> PPi + H+ + AMP + Palmitoyl-CoA  (cytosol)
   Genes: CP063121_1_1369 or CP063121_1_1817
   KEGG R01280; MetaNetX MNXR99153

3. FACOAL140(ISO), EC 6.2.1.2, 6.2.1.3
   ATP + CoA + fa1 -> PPi + AMP + fa1coa  (cytosol)
   Genes: CP063121_1_1369 or CP063121_1_1817

4. FACOAL150(anteiso), EC 6.2.1.2, 6.2.1.3
   ATP + CoA + fa4 -> PPi + AMP + fa4coa  (cytosol)
   Genes: CP063121_1_1369 or CP063121_1_1817

5. FACOAL150(ISO), EC 6.2.1.2, 6.2.1.3
   ATP + CoA + fa3 -> PPi + AMP + fa3coa  (cytosol)
   Genes: CP063121_1_1369 or CP063121_1_1817

6. FACOAL160(ISO), EC 6.2.1.2, 6.2.1.3
   ATP + CoA + fa6 -> PPi + AMP + fa6coa  (cytosol)
   Genes: CP063121_1_1369 or CP063121_1_1817

7. FACOAL170(anteiso), EC 6.2.1.2, 6.2.1.3
   ATP + CoA + fa12 -> PPi + AMP + fa12coa  (cytosol)
   Genes: CP063121_1_1369 or CP063121_1_1817

8. FACOAL170(ISO), EC 6.2.1.2, 6.2.1.3
   ATP + CoA + fa11 -> PPi + AMP + fa11coa  (cytosol)
   Genes: CP063121_1_1369 or CP063121_1_1817

9. (3R)-3-Hydroxybutanoyl-[acyl-carrier-protein] hydro-lyase, EC 4.2.1.59
   (R)-3-Hydroxybutanoyl-[acyl-carrier protein] -> H2O + But-2-enoyl-[acyl-carrier protein]  (cytosol)
   Genes: CP063121_1_1469 or CP063121_1_909
   KEGG R04428; MetaNetX MNXR94886

10. Butyryl-[acyl-carrier protein]:malonyl-CoA C-acyltransferase(decarboxylating, oxoacyl- and enoyl-reducing and thioester-hydrolysing), EC 1.3.1.10, 1.3.1.104, 1.3.1.39
   H+ + NADPH + But-2-enoyl-[acyl-carrier protein] -> NADP + Butyryl-ACP  (cytosol)
   Genes: CP063121_1_1693
   KEGG R04430; MetaNetX MNXR108884

11. butyryl-[acyl-carrier protein]:malonyl-[acyl-carrier-protein] C-acyltransferase (decarboxylating), EC 2.3.1.85, 2.3.1.86
   H+ + Butyryl-ACP + Malonyl-acyl-carrierprotein- -> CO2 + 3-Oxohexanoyl-[acp] + ACP  (cytosol)
   Genes: CP063121_1_1369 or CP063121_1_1614 or CP063121_1_1817 or CP063121_1_208 or CP063121_1_213
   KEGG R04952; MetaNetX MNXR109245

12. (3R)-3-Hydroxyhexanoyl-[acyl-carrier-protein]:NADP+ oxidoreductase, EC 2.3.1.85, 2.3.1.86
   NADP + D-3-Hydroxyhexanoyl-[acp] <-> H+ + NADPH + 3-Oxohexanoyl-[acp]  (cytosol)
   Genes: CP063121_1_1369 or CP063121_1_1817 or CP063121_1_207 or CP063121_1_211
   KEGG R04953; MetaNetX MNXR94952

13. 3-hydroxyacyl-[acyl-carrier-protein] dehydratase (n-C4:0), EC 4.2.1.59
   (R)-3-Hydroxyacyl-[acyl-carrier protein] <-> H2O + But-2-enoyl-[acyl-carrier protein]  (cytosol)
   Genes: CP063121_1_1469 or CP063121_1_909

14. (3R)-3-Hydroxybutanoyl-[acyl-carrier-protein] hydro-lyase, EC 2.3.1.85, 2.3.1.86
   D-3-Hydroxyhexanoyl-[acp] <-> H2O + (2E)-Hexenoyl-[acp]  (cytosol)
   Genes: CP063121_1_1369 or CP063121_1_1469 or CP063121_1_1817 or CP063121_1_909
   KEGG R04954; MetaNetX MNXR94887

15. Hexanoyl-[acyl-carrier protein]:oxoacyl- and enoyl-reducing and thioester-hydrolysing), EC 2.3.1.85, 2.3.1.86
   H+ + NADPH + (2E)-Hexenoyl-[acp] -> NADP + Hexanoyl-ACP  (cytosol)
   Genes: CP063121_1_1369 or CP063121_1_1693 or CP063121_1_1817
   KEGG R04956; MetaNetX MNXR109247

16. hexanoyl-[acyl-carrier protein]:malonyl-[acyl-carrier-protein] C-acyltransferase (decarboxylating), EC 2.3.1.85, 2.3.1.86
   H+ + Hexanoyl-ACP + Malonyl-acyl-carrierprotein- -> CO2 + 3-oxooctanoyl-acp + ACP  (cytosol)
   Genes: CP063121_1_1369 or CP063121_1_1614 or CP063121_1_1817 or CP063121_1_208 or CP063121_1_213
   KEGG R04957; MetaNetX MNXR109248

17. (3R)-3-Hydroxyoctanoyl-[acyl-carrier-protein]:NADP+ oxidoreductase, EC 2.3.1.85, 2.3.1.86
   NADP + (R)-3-Hydroxyoctanoyl-[acyl-carrier protein] <-> H+ + NADPH + 3-oxooctanoyl-acp  (cytosol)
   Genes: CP063121_1_1369 or CP063121_1_1817 or CP063121_1_207 or CP063121_1_211
   KEGG R04536; MetaNetX MNXR94953

18. (3R)-3-Hydroxypalmitoyl-[acyl-carrier-protein] hydro-lyase, EC 2.3.1.85, 2.3.1.86
   R-3-hydroxypalmitoyl-acyl-carrierprotein- <-> H2O + (2E)-Hexadecenoyl-[acp]  (cytosol)
   Genes: CP063121_1_1369 or CP063121_1_1469 or CP063121_1_1817 or CP063121_1_909
   KEGG R04544; MetaNetX MNXR94881

19. Hexadecanoyl-[acyl-carrier protein:malonyl-CoA C-acyltransferase(decarboxylating, oxoacyl- and enoyl-reducing and thioester-hydrolysing), EC 2.3.1.85, 2.3.1.86
   H+ + NADPH + (2E)-Hexadecenoyl-[acp] -> NADP + hexadecanoyl-acp  (cytosol)
   Genes: CP063121_1_1369 or CP063121_1_1693 or CP063121_1_1817
   KEGG R04970; MetaNetX MNXR109259

20. trans hexadecenoyl-[acp] reductase (NADPH, B-specific), EC 1.3.1.10, 1.3.1.104, 1.3.1.39
   H+ + NADPH + (2E)-Hexadecenoyl-[acp] <-> NADP + Palmitoyl-ACP  (cytosol)
   Genes: CP063121_1_1693

21. 3-oxoacyl-[acyl-carrier-protein] synthase (n-C18:0), EC 2.3.1.179, 2.3.1.41
   H+ + Malonyl-acyl-carrierprotein- + Palmitoyl-ACP -> CO2 + ACP + 3-Oxooctadecanoyl-[acyl-carrier protein]  (cytosol)
   Genes: CP063121_1_1614 or CP063121_1_208

22. 3-oxoacyl-[acyl-carrier-protein] reductase (n-C18:0), EC 1.1.1.100
   H+ + NADPH + 3-Oxooctadecanoyl-[acyl-carrier protein] <-> NADP + R-3-Hydroxyoctadecanoyl-acyl-carrierprotein-  (cytosol)
   Genes: CP063121_1_207 or CP063121_1_211

23. 3-hydroxyacyl-[acyl-carrier-protein] dehydratase (n-C18:0), EC 4.2.1.59
   R-3-Hydroxyoctadecanoyl-acyl-carrierprotein- -> H2O + trans-octadec-2-enoyl-[acyl-carrier protein]  (cytosol)
   Genes: CP063121_1_1469 or CP063121_1_909
   KEGG R07764; MetaNetX MNXR94883

24. (3R)-3-Hydroxybutanoyl-[acyl-carrier-protein] hydro-lyase, EC 2.3.1.85, 2.3.1.86
   (R)-3-Hydroxyoctanoyl-[acyl-carrier protein] -> H2O + (2E)-Octenoyl-[acp]  (cytosol)
   Genes: CP063121_1_1369 or CP063121_1_1469 or CP063121_1_1817 or CP063121_1_909
   KEGG R04537; MetaNetX MNXR94888

25. Octanoyl-[acyl-carrier protein]:malonyl-CoA C-acyltransferase(decarboxylating, oxoacyl- and enoyl-reducing and thioester-hydrolysing), EC 2.3.1.85, 2.3.1.86
   H+ + NADPH + (2E)-Octenoyl-[acp] -> NADP + Octanoyl-ACP  (cytosol)
   Genes: CP063121_1_1369 or CP063121_1_1693 or CP063121_1_1817
   KEGG R04959; MetaNetX MNXR109250

26. Octanoyl-[acyl-carrier protein]:malonyl-[acyl-carrier-protein] C-acyltransferase (decarboxylating), EC 2.3.1.85, 2.3.1.86
   H+ + Octanoyl-ACP + Malonyl-acyl-carrierprotein- -> CO2 + 3-oxodecanoyl-acp + ACP  (cytosol)
   Genes: CP063121_1_1369 or CP063121_1_1614 or CP063121_1_1817 or CP063121_1_208 or CP063121_1_213
   KEGG R04960; MetaNetX MNXR109251

27. (3R)-3-Hydroxydecanoyl-[acyl-carrier-protein]:NADP+ oxidoreductase, EC 2.3.1.85, 2.3.1.86
   H+ + NADPH + 3-oxodecanoyl-acp -> NADP + (R)-3-Hydroxydecanoyl-[acyl-carrier protein]  (cytosol)
   Genes: CP063121_1_1369 or CP063121_1_1817 or CP063121_1_207 or CP063121_1_211
   KEGG R04534; MetaNetX MNXR94941

28. (3R)-3-Hydroxybutanoyl-[acyl-carrier-protein] hydro-lyase, EC 2.3.1.85, 2.3.1.86
   (R)-3-Hydroxydecanoyl-[acyl-carrier protein] <-> H2O + (2E)-Decenoyl-[acp]  (cytosol)
   Genes: CP063121_1_1369 or CP063121_1_1469 or CP063121_1_1817 or CP063121_1_909
   KEGG R04535; MetaNetX MNXR94876

29. Decanoyl-[acyl-carrier protein]:malonyl-CoA C-acyltransferase(decarboxylating, oxoacyl- and enoyl-reducing and thioester-hydrolysing), EC 2.3.1.85, 2.3.1.86
   H+ + NADPH + (2E)-Decenoyl-[acp] -> NADP + Decanoyl-ACP  (cytosol)
   Genes: CP063121_1_1369 or CP063121_1_1693 or CP063121_1_1817
   KEGG R04962; MetaNetX MNXR109253

30. Decanoyl-[acyl-carrier protein]:malonyl-[acyl-carrier-protein] C-acyltransferase (decarboxylating), EC 2.3.1.85, 2.3.1.86
   H+ + Decanoyl-ACP + Malonyl-acyl-carrierprotein- -> CO2 + 3-oxododecanoyl-acp + ACP  (cytosol)
   Genes: CP063121_1_1369 or CP063121_1_1614 or CP063121_1_1817 or CP063121_1_208 or CP063121_1_213
   KEGG R04963; MetaNetX MNXR109254

31. (3R)-3-Hydroxydodecanoyl-[acyl-carrier-protein]:NADP+ oxidoreductase, EC 2.3.1.85, 2.3.1.86
   NADP + D-3-Hydroxydodecanoyl-[acp] <-> H+ + NADPH + 3-oxododecanoyl-acp  (cytosol)
   Genes: CP063121_1_1369 or CP063121_1_1817 or CP063121_1_207 or CP063121_1_211
   KEGG R04964; MetaNetX MNXR94942

32. fatty-acyl-ACP hydrolase, EC 3.1.2.14
   H2O + Decanoyl-ACP -> H+ + ACP + Decanoate  (cytosol)
   KEGG R08158; MetaNetX MNXR111735

33. fatty-acid--CoA ligase (decanoate), peroxisomal, EC 6.2.1.2, 6.2.1.3
   ATP + CoA + Decanoate -> PPi + H+ + AMP + Decanoyl-CoA  (cytosol)
   Genes: CP063121_1_1369 or CP063121_1_1817
   MetaNetX MNXR118203

34. fatty-acyl-ACP hydrolase, EC 3.1.2.14
   H2O + Octanoyl-ACP -> H+ + ACP + octanoate  (cytosol)
   KEGG R08157; MetaNetX MNXR111734

35. octanoyl-CoA ligase, EC 6.2.1.2, 6.2.1.3
   ATP + CoA + octanoate -> PPi + H+ + AMP + Octanoyl-CoA  (cytosol)
   Genes: CP063121_1_1369 or CP063121_1_1817
   MetaNetX MNXR99205

36. (3R)-3-Hydroxypalmitoyl-[acyl-carrier-protein] hydro-lyase, EC 2.3.1.85, 2.3.1.86
   HMA <-> H2O + (2E)-Tetradecenoyl-[acp]  (cytosol)
   Genes: CP063121_1_1369 or CP063121_1_1469 or CP063121_1_1817 or CP063121_1_909
   KEGG R04568; MetaNetX MNXR94879

37. Tetradecanoyl-[acyl-carrier protein]:malonyl-CoA C-acyltransferase(decarboxylating, oxoacyl- and enoyl-reducing and thioester-hydrolysing), EC 2.3.1.85, 2.3.1.86
   H+ + NADPH + (2E)-Tetradecenoyl-[acp] -> NADP + Myristoyl-ACP  (cytosol)
   Genes: CP063121_1_1369 or CP063121_1_1693 or CP063121_1_1817
   KEGG R04967; MetaNetX MNXR109256

38. Tetradecanoyl-[acyl-carrier protein]:malonyl-[acyl-carrier-protein] C-acyltransferase (decarboxylating), EC 2.3.1.85, 2.3.1.86
   H+ + Myristoyl-ACP + Malonyl-acyl-carrierprotein- -> CO2 + 3-oxohexadecanoyl-acp + ACP  (cytosol)
   Genes: CP063121_1_1369 or CP063121_1_1614 or CP063121_1_1817 or CP063121_1_208 or CP063121_1_213
   KEGG R04968; MetaNetX MNXR109257

39. (3R)-3-Hydroxypalmitoyl-[acyl-carrier-protein]:NADP+ oxidoreductase, EC 2.3.1.85, 2.3.1.86
   NADP + R-3-hydroxypalmitoyl-acyl-carrierprotein- <-> H+ + NADPH + 3-oxohexadecanoyl-acp  (cytosol)
   Genes: CP063121_1_1369 or CP063121_1_1817 or CP063121_1_207 or CP063121_1_211
   KEGG R04543; MetaNetX MNXR94946

40. fatty-acyl-ACP hydrolase, EC 3.1.2.14
   H2O + Myristoyl-ACP -> H+ + ACP + Myristic acid  (cytosol)
   KEGG R08159; MetaNetX MNXR111736

41. acyl-coenzyme A ligase, EC 6.2.1.2, 6.2.1.3
   ATP + CoA + Myristic acid -> PPi + H+ + AMP + Myristoyl-CoA  (cytosol)
   Genes: CP063121_1_1369 or CP063121_1_1817

42. (3R)-3-Hydroxybutanoyl-[acyl-carrier protein]:NADP+ oxidoreductase, EC 2.3.1.85, 2.3.1.86
   NADP + (R)-3-Hydroxybutanoyl-[acyl-carrier protein] <-> H+ + NADPH + Acetoacetyl-ACP  (cytosol)
   Genes: CP063121_1_1369 or CP063121_1_1817 or CP063121_1_207 or CP063121_1_211
   KEGG R04533; MetaNetX MNXR94951

43. (3R)-3-Hydroxytetradecanoyl-[acyl-carrier-protein]:NADP+ oxidoreductase, EC 2.3.1.85, 2.3.1.86
   NADP + HMA <-> H+ + NADPH + 3-oxotetradecanoyl-acp  (cytosol)
   Genes: CP063121_1_1369 or CP063121_1_1817 or CP063121_1_207 or CP063121_1_211
   KEGG R04566; MetaNetX MNXR94944

44. Acyl-[acyl-carrier-protein]:malonyl-[acyl-carrier-protein] C-acyltransferase (decarboxylating), EC 2.3.1.85, 2.3.1.86
   H+ + Malonyl-acyl-carrierprotein- + Acetyl-ACP -> CO2 + Acetoacetyl-ACP + ACP  (cytosol)
   Genes: CP063121_1_1369 or CP063121_1_1614 or CP063121_1_1817 or CP063121_1_208 or CP063121_1_213
   KEGG R04355; MetaNetX MNXR100912

45. Dodecanoyl-[acyl-carrier protein]: malonyl-CoA C-acyltransferase(decarboxylating, oxoacyl- and enoyl-reducing and thioester-hydrolysing), EC 2.3.1.85, 2.3.1.86
   H+ + NADPH + (2E)-Dodecenoyl-[acp] -> NADP + Dodecanoyl-ACP  (cytosol)
   Genes: CP063121_1_1369 or CP063121_1_1693 or CP063121_1_1817
   KEGG R04725; MetaNetX MNXR109081

46. dodecanoyl-[acyl-carrier-protein]:malonyl-[acyl-carrier-protein] C-acyltransferase (decarboxylating), EC 2.3.1.85, 2.3.1.86
   H+ + Dodecanoyl-ACP + Malonyl-acyl-carrierprotein- -> CO2 + 3-oxotetradecanoyl-acp + ACP  (cytosol)
   Genes: CP063121_1_1369 or CP063121_1_1614 or CP063121_1_1817 or CP063121_1_208 or CP063121_1_213
   KEGG R04726; MetaNetX MNXR109082

47. Dodecanoyl-[acyl-carrier-protein] hydrolase, EC 3.1.2.21
   H2O + Dodecanoyl-ACP -> H+ + ACP + ddca  (cytosol)
   Genes: CP063121_1_927
   KEGG R04014; MetaNetX MNXR108591

48. acyl-coenzyme A ligase, EC 6.2.1.2, 6.2.1.3
   ATP + CoA + ddca -> PPi + H+ + AMP + Lauroyl-CoA  (cytosol)
   Genes: CP063121_1_1369 or CP063121_1_1817
   MetaNetX MNXR120051

49. 4-methyl-3-oxo-hexanoyl-ACP:NADP+ oxidoreductase, EC 1.1.1.100
   H+ + NADPH + 4-methyl-3-oxo-hexanoyl-ACP <-> NADP + 4-methyl-3-hydroxy-hexanoyl-ACP  (cytosol)
   Genes: CP063121_1_207 or CP063121_1_211

50. 6-methyl-3-oxo-octanoyl-ACP:NADP+ oxidoreductase, EC 1.1.1.100
   H+ + NADPH + 6-methyl-3-oxo-octanoyl-ACP <-> NADP + 6-methyl-3-hydroxy-octanoyl-ACP  (cytosol)
   Genes: CP063121_1_207 or CP063121_1_211

51. 8-methyl-3-oxo-decanoyl-ACP:NADP+ oxidoreductase, EC 1.1.1.100
   H+ + NADPH + 8-methyl-3-oxo-decanoyl-ACP <-> NADP + 8-methyl-3-hydroxy-decanoyl-ACP  (cytosol)
   Genes: CP063121_1_207 or CP063121_1_211

52. 10-methyl-3-oxo-dodecanoyl-ACP:NADP+ oxidoreductase, EC 1.1.1.100
   H+ + NADPH + 10-methyl-3-oxo-dodecanoyl-ACP <-> NADP + 10-methyl-3-hydroxy-dodecanoyl-ACP  (cytosol)
   Genes: CP063121_1_207 or CP063121_1_211

53. 12-methyl-3-oxo-tetra-decanoyl-ACP:NADP+ oxidoreductase, EC 1.1.1.100
   H+ + NADPH + 12-methyl-3-oxo-tetra-decanoyl-ACP <-> NADP + 12-methyl-3-hydroxy-tetra-decanoyl-ACP  (cytosol)
   Genes: CP063121_1_207 or CP063121_1_211

54. 14-methyl-3-oxo-hexa-decanoyl-ACP:NADP+ oxidoreductase, EC 1.1.1.100
   H+ + NADPH + 14-methyl-3-oxo-hexa-decanoyl-ACP <-> NADP + 14-methyl-3-hydroxy-hexa-decanoyl-ACP  (cytosol)
   Genes: CP063121_1_207 or CP063121_1_211

55. 5-methyl-3-oxo-hexanoyl-ACP:NADP+ oxidoreductase, EC 1.1.1.100
   H+ + NADPH + 5-methyl-3-oxo-hexanoyl-ACP <-> NADP + 5-methyl-3-hydroxy-hexanoyl-ACP  (cytosol)
   Genes: CP063121_1_207 or CP063121_1_211

56. 7-methyl-3-oxo-octanoyl-ACP:NADP+ oxidoreductase, EC 1.1.1.100
   H+ + NADPH + 7-methyl-3-oxo-octanoyl-ACP <-> NADP + 7-methyl-3-hydroxy-octanoyl-ACP  (cytosol)
   Genes: CP063121_1_207 or CP063121_1_211

57. 9-methyl-3-oxo-decanoyl-ACP:NADP+ oxidoreductase, EC 1.1.1.100
   H+ + NADPH + 9-methyl-3-oxo-decanoyl-ACP <-> NADP + 9-methyl-3-hydroxy-decanoyl-ACP  (cytosol)
   Genes: CP063121_1_207 or CP063121_1_211

58. 11-methyl-3-oxo-dodecanoyl-ACP:NADP+ oxidoreductase, EC 1.1.1.100
   H+ + NADPH + 11-methyl-3-oxo-dodecanoyl-ACP <-> NADP + 11-methyl-3-hydroxy-dodecanoyl-ACP  (cytosol)
   Genes: CP063121_1_207 or CP063121_1_211

59. 13-methyl-3-oxo-tetra-decanoyl-ACP:NADP+ oxidoreductase, EC 1.1.1.100
   H+ + NADPH + 13-methyl-3-oxo-tetra-decanoyl-ACP <-> NADP + 13-methyl-3-hydroxy-tetra-decanoyl-ACP  (cytosol)
   Genes: CP063121_1_207 or CP063121_1_211

60. 15-methyl-3-oxo-hexa-decanoyl-ACP:NADP+ oxidoreductase, EC 1.1.1.100
   H+ + NADPH + 15-methyl-3-oxo-hexa-decanoyl-ACP <-> NADP + 15-methyl-3-hydroxy-hexa-decanoyl-ACP  (cytosol)
   Genes: CP063121_1_207 or CP063121_1_211

61. 4-methyl-3-oxo-pentanoyl-ACP:NADP+ oxidoreductase, EC 1.1.1.100
   H+ + NADPH + 4-methyl-3-oxo-pentanoyl-ACP <-> NADP + 4-methyl-3-hydroxy-pentanoyl-ACP  (cytosol)
   Genes: CP063121_1_207 or CP063121_1_211

62. 6-methyl-3-oxo-heptanoyl-ACP:NADP+ oxidoreductase, EC 1.1.1.100
   H+ + NADPH + 6-methyl-3-oxo-heptanoyl-ACP <-> NADP + 6-methyl-3-hydroxy-heptanoyl-ACP  (cytosol)
   Genes: CP063121_1_207 or CP063121_1_211

63. 8-methyl-3-oxo-nonanoyl-ACP:NADP+ oxidoreductase, EC 1.1.1.100
   H+ + NADPH + 8-methyl-3-oxo-nonanoyl-ACP <-> NADP + 8-methyl-3-hydroxy-nonanoyl-ACP  (cytosol)
   Genes: CP063121_1_207 or CP063121_1_211

64. 10-methyl-3-oxo-undecanoyl-ACP:NADP+ oxidoreductase, EC 1.1.1.100
   H+ + NADPH + 10-methyl-3-oxo-undecanoyl-ACP <-> NADP + 10-methyl-3-hydroxy-undecanoyl-ACP  (cytosol)
   Genes: CP063121_1_207 or CP063121_1_211

65. 12-methyl-3-oxo-tridecanoyl-ACP:NADP+ oxidoreductase, EC 1.1.1.100
   H+ + NADPH + 12-methyl-3-oxo-tridecanoyl-ACP <-> NADP + 12-methyl-3-hydroxy-tridecanoyl-ACP  (cytosol)
   Genes: CP063121_1_207 or CP063121_1_211

66. 14-methyl-3-oxo-pentadecanoyl-ACP:NADP+ oxidoreductase, EC 1.1.1.100
   H+ + NADPH + 14-methyl-3-oxo-pentadecanoyl-ACP <-> NADP + 14-methyl-3-hydroxy-pentadecanoyl-ACP  (cytosol)
   Genes: CP063121_1_207 or CP063121_1_211

67. 3-Hydroxyoctodecanoyl-ACP:NADP+ oxidoreductase, EC 1.1.1.100
   H+ + NADPH + 3-Oxooctodecanoyl-ACP <-> NADP + 3-Hydroxyoctodecanoyl-ACP  (cytosol)
   Genes: CP063121_1_207 or CP063121_1_211

68. Acyl-[acyl-carrier protein]:NADP+ oxidoreductase (A-specific), EC 1.3.1.10, 1.3.1.104, 1.3.1.39
   H+ + NADPH + trans-2,3-Dehydroacyl-[acyl-carrier protein] -> NADP + Acyl-[acyl-carrier protein]  (cytosol)
   Genes: CP063121_1_1693
   KEGG R01404; MetaNetX MNXR106971

69. (3R)-3-Hydroxypalmitoyl-[acyl-carrier protein] hydro-lyase, EC 4.2.1.59
   R-3-hydroxypalmitoyl-acyl-carrierprotein- <-> H2O + 2-Hexadecenoyl-[acyl-carrier protein]  (cytosol)
   Genes: CP063121_1_1469 or CP063121_1_909

70. 3-oxoacyl-[acyl-carrier-protein] synthase (n-C12:1), EC 2.3.1.179, 2.3.1.41
   H+ + Malonyl-acyl-carrierprotein- + cis-dec-3-enoyl-[acyl-carrier protein] -> CO2 + ACP + 3-oxo-cis-dodec-5-enoyl-[acyl-carrier protein]  (cytosol)
   Genes: CP063121_1_1614 or CP063121_1_208

71. 3-oxoacyl-[acyl-carrier-protein] reductase (n-C12:1), EC 1.1.1.100
   H+ + NADPH + 3-oxo-cis-dodec-5-enoyl-[acyl-carrier protein] <-> NADP + (R)-3-hydroxy-cis-dodec-5-enoyl-[acyl-carrier protein]  (cytosol)
   Genes: CP063121_1_207 or CP063121_1_211

72. 3-hydroxyacyl-[acyl-carrier-protein] dehydratase (n-C12:1), EC 4.2.1.59
   (R)-3-hydroxy-cis-dodec-5-enoyl-[acyl-carrier protein] -> H2O + trans-3-cis-5-dodecenoyl-[acyl-carrier protein]  (cytosol)
   Genes: CP063121_1_1469 or CP063121_1_909

73. enoyl-[acyl-carrier-protein] reductase (NADPH) (n-C12:1), EC 1.3.1.10, 1.3.1.104, 1.3.1.39
   H+ + NADPH + trans-3-cis-5-dodecenoyl-[acyl-carrier protein] <-> NADP + cis-dodec-5-enoyl-[acyl-carrier protein]  (cytosol)
   Genes: CP063121_1_1693

74. 3-oxoacyl-[acyl-carrier-protein] synthase (n-C14:1), EC 2.3.1.179, 2.3.1.41
   H+ + Malonyl-acyl-carrierprotein- + cis-dodec-5-enoyl-[acyl-carrier protein] -> CO2 + ACP + 3-oxo-cis-myristol-7-eoyl-[acyl-carrier protein]  (cytosol)
   Genes: CP063121_1_1614 or CP063121_1_208

75. 3-oxoacyl-[acyl-carrier-protein] reductase (n-C14:1), EC 1.1.1.100
   H+ + NADPH + 3-oxo-cis-myristol-7-eoyl-[acyl-carrier protein] <-> NADP + (R)-3-hydroxy-cis-myristol-7-eoyl-[acyl-carrier protein]  (cytosol)
   Genes: CP063121_1_207 or CP063121_1_211

76. 3-hydroxyacyl-[acyl-carrier-protein] dehydratase (n-C14:1), EC 4.2.1.59
   (R)-3-hydroxy-cis-myristol-7-eoyl-[acyl-carrier protein] -> H2O + trans-3-cis-7-myristoleoyl-[acyl-carrier protein]  (cytosol)
   Genes: CP063121_1_1469 or CP063121_1_909

77. enoyl-[acyl-carrier-protein] reductase (NADPH) (n-C14:1), EC 1.3.1.10, 1.3.1.104, 1.3.1.39
   H+ + NADPH + trans-3-cis-7-myristoleoyl-[acyl-carrier protein] <-> NADP + Tetradecenoyl-ACP  (cytosol)
   Genes: CP063121_1_1693

78. 3-oxoacyl-[acyl-carrier-protein] synthase (n-C16:1), EC 2.3.1.179, 2.3.1.41
   H+ + Malonyl-acyl-carrierprotein- + Tetradecenoyl-ACP -> CO2 + ACP + 3-oxo-cis-palm-9-eoyl-[acyl-carrier protein]  (cytosol)
   Genes: CP063121_1_1614 or CP063121_1_208

79. 3-oxoacyl-[acyl-carrier-protein] reductase (n-C16:1), EC 1.1.1.100
   H+ + NADPH + 3-oxo-cis-palm-9-eoyl-[acyl-carrier protein] <-> NADP + (R)-3-hydroxy-cis-palm-9-eoyl-[acyl-carrier protein]  (cytosol)
   Genes: CP063121_1_207 or CP063121_1_211

80. 3-hydroxyacyl-[acyl-carrier-protein] dehydratase (n-C16:1), EC 4.2.1.59
   (R)-3-hydroxy-cis-palm-9-eoyl-[acyl-carrier protein] -> H2O + trans-3-cis-9-palmitoleoyl-[acyl-carrier protein]  (cytosol)
   Genes: CP063121_1_1469 or CP063121_1_909

81. enoyl-[acyl-carrier-protein] reductase (NADPH) (n-C16:1), EC 1.3.1.10, 1.3.1.104, 1.3.1.39
   H+ + NADPH + trans-3-cis-9-palmitoleoyl-[acyl-carrier protein] <-> NADP + Hexadecenoyl-ACP  (cytosol)
   Genes: CP063121_1_1693

82. 3-oxoacyl-[acyl-carrier-protein] synthase (n-C18:1), EC 2.3.1.179, 2.3.1.41
   H+ + Malonyl-acyl-carrierprotein- + Hexadecenoyl-ACP -> CO2 + ACP + 3-oxo-cis-vacc-11-enoyl-[acyl-carrier protein]  (cytosol)
   Genes: CP063121_1_1614 or CP063121_1_208

83. 3-oxoacyl-[acyl-carrier-protein] reductase (n-C18:1), EC 1.1.1.100
   H+ + NADPH + 3-oxo-cis-vacc-11-enoyl-[acyl-carrier protein] <-> NADP + (R)-3-hydroxy-cis-vacc-11-enoyl-[acyl-carrier protein]  (cytosol)
   Genes: CP063121_1_207 or CP063121_1_211

84. 3-hydroxyacyl-[acyl-carrier-protein] dehydratase (n-C18:1), EC 4.2.1.59
   (R)-3-hydroxy-cis-vacc-11-enoyl-[acyl-carrier protein] -> H2O + trans-3-cis-11-vacceoyl-[acyl-carrier protein]  (cytosol)
   Genes: CP063121_1_1469 or CP063121_1_909

85. enoyl-[acyl-carrier-protein] reductase (NADPH) (n-C18:1), EC 1.3.1.10, 1.3.1.104, 1.3.1.39
   H+ + NADPH + trans-3-cis-11-vacceoyl-[acyl-carrier protein] <-> NADP + Octadecenoyl-ACP  (cytosol)
   Genes: CP063121_1_1693

86. fatty-acid-CoA ligase (decanoate transport via vectoral Co-A coupling), EC 6.2.1.2, 6.2.1.3
   ATP [cytosol] + CoA [cytosol] + H+ [extracellular space] + Decanoate [extracellular space] -> PPi [cytosol] + 2 H+ [cytosol] + AMP [cytosol] + Decanoyl-CoA [cytosol]
   Genes: CP063121_1_1369 or CP063121_1_1817

87. fatty-acid-CoA ligase (dodecanoate transport via vectoral Co-A coupling), EC 6.2.1.2, 6.2.1.3
   ATP [cytosol] + CoA [cytosol] + H+ [extracellular space] + ddca [extracellular space] -> PPi [cytosol] + 2 H+ [cytosol] + AMP [cytosol] + Lauroyl-CoA [cytosol]
   Genes: CP063121_1_1369 or CP063121_1_1817

88. fatty-acid-CoA ligase (tetradecanoate transport via vectoral Co-A coupling), EC 6.2.1.2, 6.2.1.3
   ATP [cytosol] + CoA [cytosol] + H+ [extracellular space] + Myristic acid [extracellular space] -> PPi [cytosol] + 2 H+ [cytosol] + AMP [cytosol] + Myristoyl-CoA [cytosol]
   Genes: CP063121_1_1369 or CP063121_1_1817

89. fatty-acid-CoA ligase (tetradecenoate transport via vectoral Co-A coupling), EC 6.2.1.2, 6.2.1.3
   ATP [cytosol] + CoA [cytosol] + H+ [extracellular space] + tetradecenoate [extracellular space] -> PPi [cytosol] + H+ [cytosol] + AMP [cytosol] + Tetradecenoyl-CoA [cytosol]
   Genes: CP063121_1_1369 or CP063121_1_1817

90. fatty-acid-CoA ligase (hexadecanoate transport via vectoral Co-A coupling), EC 6.2.1.2, 6.2.1.3
   ATP [cytosol] + CoA [cytosol] + H+ [extracellular space] + Palmitate [extracellular space] -> PPi [cytosol] + 2 H+ [cytosol] + AMP [cytosol] + Palmitoyl-CoA [cytosol]
   Genes: CP063121_1_1369 or CP063121_1_1817

91. fatty-acid-CoA ligase (hexadecenoate transport via vectoral Co-A coupling), EC 6.2.1.2, 6.2.1.3
   ATP [cytosol] + CoA [cytosol] + H+ [extracellular space] + hexadecenoate [extracellular space] -> PPi [cytosol] + H+ [cytosol] + AMP [cytosol] + Hexadecenoyl-CoA [cytosol]
   Genes: CP063121_1_1369 or CP063121_1_1817

92. fatty-acid-CoA ligase (octadecanoate transport via vectoral Co-A coupling), EC 6.2.1.2, 6.2.1.3
   ATP [cytosol] + CoA [cytosol] + H+ [extracellular space] + ocdca [extracellular space] -> PPi [cytosol] + 2 H+ [cytosol] + AMP [cytosol] + strcoa [cytosol]
   Genes: CP063121_1_1369 or CP063121_1_1817

93. fatty-acid-CoA ligase (octadecenoate transport via vectoral Co-A coupling), EC 6.2.1.2, 6.2.1.3
   ATP [cytosol] + CoA [cytosol] + H+ [extracellular space] + octadecenoate [extracellular space] -> PPi [cytosol] + H+ [cytosol] + AMP [cytosol] + Octadecenoyl-CoA [cytosol]
   Genes: CP063121_1_1369 or CP063121_1_1817

94. fatty-acid-CoA ligase (hexanoate transport via vectoral Co-A coupling), EC 6.2.1.2, 6.2.1.3
   ATP [cytosol] + CoA [cytosol] + H+ [extracellular space] + Hexanoate [extracellular space] -> PPi [cytosol] + 2 H+ [cytosol] + AMP [cytosol] + Hexanoyl-CoA [cytosol]
   Genes: CP063121_1_1369 or CP063121_1_1817

95. fatty-acid-CoA ligase (octanoate transport via vectoral Co-A coupling), EC 6.2.1.2, 6.2.1.3
   ATP [cytosol] + CoA [cytosol] + H+ [extracellular space] + octanoate [extracellular space] -> PPi [cytosol] + 2 H+ [cytosol] + AMP [cytosol] + Octanoyl-CoA [cytosol]
   Genes: CP063121_1_1369 or CP063121_1_1817

96. fatty-acid--CoA ligase (octadecynoate), EC 6.2.1.2, 6.2.1.3
   ATP + CoA + octadecynoate -> PPi + AMP + Octadecynoyl-CoA  (cytosol)
   Genes: CP063121_1_1369 or CP063121_1_1817

97. fatty-acyl-ACP hydrolase, EC 3.1.2.14
   H2O + Octadecanoyl-ACP -> H+ + ACP + ocdca  (cytosol)

98. acyl-coenzyme A ligase, EC 6.2.1.2, 6.2.1.3
   ATP + CoA + ocdca -> PPi + H+ + AMP + strcoa  (cytosol)
   Genes: CP063121_1_1369 or CP063121_1_1817
   MetaNetX MNXR99164

99. fatty-acid--CoA ligase (Iso-C16:1), EC 6.2.1.2, 6.2.1.3
   ATP + CoA + Fatty acid (Iso-C16:1) <-> PPi + H+ + AMP + Iso-C16:1 CoA  (cytosol)
   Genes: CP063121_1_1369 or CP063121_1_1817

100. fatty-acid--CoA ligase (anteiso-C17:1), EC 6.2.1.2, 6.2.1.3
   ATP + CoA + Fatty acid (Anteiso-C17:1) <-> PPi + H+ + AMP + Anteiso-C17:1 CoA  (cytosol)
   Genes: CP063121_1_1369 or CP063121_1_1817

101. fatty-acid--CoA ligase (Iso-C17:1), EC 6.2.1.2, 6.2.1.3
   ATP + CoA + Fatty acid (Iso-C17:1) <-> PPi + H+ + AMP + Iso-C17:1 CoA  (cytosol)
   Genes: CP063121_1_1369 or CP063121_1_1817

102. fatty-acid--CoA ligase (Iso-C14:0), EC 6.2.1.2, 6.2.1.3
   ATP + CoA + fa1 -> PPi + AMP + Iso-C14:0 CoA  (cytosol)
   Genes: CP063121_1_1369 or CP063121_1_1817

103. fatty-acid--CoA ligase (anteiso-C15:0), EC 6.2.1.2, 6.2.1.3
   ATP + CoA + fa4 -> PPi + AMP + Anteiso-C15:0 CoA  (cytosol)
   Genes: CP063121_1_1369 or CP063121_1_1817

104. fatty-acid--CoA ligase (Iso-C15:0), EC 6.2.1.2, 6.2.1.3
   ATP + CoA + fa3 -> PPi + AMP + Iso-C15:0 CoA  (cytosol)
   Genes: CP063121_1_1369 or CP063121_1_1817

105. fatty-acid--CoA ligase (Iso-C16:0), EC 6.2.1.2, 6.2.1.3
   ATP + CoA + fa6 -> PPi + AMP + Iso-C16:0 CoA  (cytosol)
   Genes: CP063121_1_1369 or CP063121_1_1817

106. fatty-acid--CoA ligase (Iso-C17:0), EC 6.2.1.2, 6.2.1.3
   ATP + CoA + fa11 -> PPi + AMP + Iso-C17:0 CoA  (cytosol)
   Genes: CP063121_1_1369 or CP063121_1_1817

107. acyl coa transferase (c18:1(c9)), EC 6.2.1.2, 6.2.1.3
   ATP + CoA + Oleate -> PPi + H+ + AMP + cis-octadec-9-enoyl-coa  (cytosol)
   Genes: CP063121_1_1369 or CP063121_1_1817
   MetaNetX MNXR122919

108. b-ketoacyl synthetase (Iso-C14:0), EC 2.3.1.179, 2.3.1.41
   12 H+ + 8 NADPH + 4 Malonyl-acyl-carrierprotein- + Iso-C6:0 ACP -> 4 H2O + 4 CO2 + 8 NADP + 4 ACP + Iso-C14:0 ACP  (cytosol)
   Genes: CP063121_1_1614 or CP063121_1_208

109. b-ketoacyl synthetase (Iso-C15:0), EC 2.3.1.179, 2.3.1.41
   12 H+ + 8 NADPH + 4 Malonyl-acyl-carrierprotein- + Iso-C7:0 ACP -> 4 H2O + 4 CO2 + 8 NADP + 4 ACP + iso-C15:0 ACP  (cytosol)
   Genes: CP063121_1_1614 or CP063121_1_208

110. b-ketoacyl synthetase (C15:0), EC 2.3.1.179, 2.3.1.41
   15 H+ + 10 NADPH + 5 Malonyl-acyl-carrierprotein- + Fatty Acid (n-C5:0 ACP) -> 5 H2O + 5 CO2 + 10 NADP + 5 ACP + pentadecanoyl-ACP (n-C15:0ACP)  (cytosol)
   Genes: CP063121_1_1614 or CP063121_1_208

111. b-ketoacyl synthetase (Iso-C16:0), EC 2.3.1.179, 2.3.1.41
   15 H+ + 10 NADPH + 5 Malonyl-acyl-carrierprotein- + Iso-C6:0 ACP -> 5 H2O + 5 CO2 + 10 NADP + 5 ACP + Iso-C16:0 ACP  (cytosol)
   Genes: CP063121_1_1614 or CP063121_1_208

112. b-ketoacyl synthetase (C17:0), EC 2.3.1.179, 2.3.1.41
   18 H+ + 12 NADPH + 6 Malonyl-acyl-carrierprotein- + Fatty Acid (n-C5:0 ACP) -> 6 H2O + 6 CO2 + 12 NADP + 6 ACP + heptadecanoyl-ACP (n-C17:0ACP)  (cytosol)
   Genes: CP063121_1_1614 or CP063121_1_208

Subsystem: PWY-8279